Cardiolipin Biosynthesis CL(14:0/a-15:0/i-22:0/a-25:0) (PW204401)

Organism: Homo sapiens
Category: Metabolic

Description:
Cardiolipin (CL) is an important component of the inner mitochondrial membrane where it constitutes about 20% of the total lipid composition. It is essential for the optimal function of numerous enzymes that are involved in mitochondrial energy metabolism (Wikipedia). Cardiolipin biosynthesis occurs mainly in the mitochondria, but there also exists an alternative synthesis route for CDP-diacylglycerol that takes place in the endoplasmic reticulum. This second route may supplement this pathway. All membrane-localized enzymes are coloured dark green in the image. First, dihydroxyacetone phosphate (or glycerone phosphate) from glycolysis is used by the cytosolic enzyme glycerol-3-phosphate dehydrogenase [NAD(+)] to synthesize sn-glycerol 3-phosphate. Second, the mitochondrial outer membrane enzyme glycerol-3-phosphate acyltransferase esterifies an acyl-group to the sn-1 position of sn-glycerol 3-phosphate to form 1-acyl-sn-glycerol 3-phosphate (lysophosphatidic acid or LPA). Third, the enzyme 1-acyl-sn-glycerol-3-phosphate acyltransferase converts LPA into phosphatidic acid (PA or 1,2-diacyl-sn-glycerol 3-phosphate) by esterifying an acyl-group to the sn-2 position of the glycerol backbone. PA is then transferred to the inner mitochondrial membrane to continue cardiolipin synthesis. Fourth, magnesium-dependent phosphatidate cytidylyltransferase catalyzes the conversion of PA into CDP-diacylglycerol. Fifth, CDP-diacylglycerol--glycerol-3-phosphate 3-phosphatidyltransferase synthesizes phosphatidylglycerophosphate (PGP). Sixth, phosphatidylglycerophosphatase and protein-tyrosine phosphatase dephosphorylates PGP to form phosphatidylglycerol (PG). Last, cardiolipin synthase catalyzes the synthesis of cardiolipin by transferring a phosphatidyl group from a second CDP-diacylglycerol to PG. It requires a divalent metal cation cofactor.

Reactions among these elements:
1. Dihydroxyacetone phosphate + NADH => Glycerol 3-phosphate + NAD; catalyst: Glycerol-3-phosphate dehydrogenase [NAD(+)], cytoplasmic (GPD1)
2. Tetradecanoyl-CoA  + Glycerol 3-phosphate => Coenzyme A + LysoPA(14:0/0:0); catalyst: Glycerol-3-phosphate acyltransferase (GPAM), glycerol-3-phosphate acyltransferase

Proteins:
Glycerol-3-phosphate dehydrogenase [NAD(+)], cytoplasmic (GPD1, P21695); 1-Acyl-sn-glycerol-3-phosphate acyltransferase epsilon (AGPAT5, Q9NUQ2); Phosphatidate cytidylyltransferase 2 (CDS2, O95674); CDP-diacylglycerol--glycerol-3-phosphate 3-phosphatidyltransferase, mitochondrial (PGS1, Q32NB8); Phosphatidylglycerophosphatase and protein-tyrosine phosphatase 1 (PTPMT1, Q8WUK0); Cardiolipin synthase (CRLS1, Q9UJA2); Glycerol-3-phosphate acyltransferase

Genes in the diagram:
GPAM

Metabolites:
Anteisopentadecanoyl-CoA; CDP-DG(i-22:0/a-25:0); Coenzyme A; Cytidine monophosphate; Cytidine triphosphate; Dihydroxyacetone phosphate; Glycerol 3-phosphate; Hydrogen Ion; LysoPA(14:0/0:0); NAD; NADH; PG(16:0/16:0); Phosphate; Pyrophosphate; Tetradecanoyl-CoA ; Water

References:
PMID 16678169, PMID 21173190, PMID 22409430, PMID 16460752